AGORA2 Streptococcus mutans A9: Cell wall biosynthesis
Organism: Streptococcus mutans A9
61 reactions and 33 genes.

1. R07384 (CDPEAS)
   CMP + 2 H+ + Plasmenylethanolamine ⇌ 1-Alkenyl-2-acylglycerol + CDP-ethanolamine(1-)  (cytosol)
   Genes: WP_002265282.1 or SMU54_RS01790

2. CDP-glycerol polyglycerophosphate glycerophosphotransferase (CDPGLYCGPT)
   N-Acetyl-beta-D-mannosaminyl-1,4-N-acetyl-D- glucosaminyldiphosphoundecaprenol + 45 CDPglycerol ⇌ 45 CMP + 45 H+ + Prenol-45n teichoic acid  (cytosol)

3. D-alanine-polyphosphoribitol ligase (ALAPGPL)
   45 D-alanine + 45 ATP + Prenol-45n teichoic acid → 45 AMP + 45 H2O + 45 Diphosphate + Prenol-45n teichoic acid-alanine substituted  (cytosol)
   Genes: SMU54_RS05335 and (SMU54_RS05325 or dltC [WP_002262584.1]) and SMU54_RS05320 and SMU54_RS05330

4. Teichoic acid D-alanine substituted export (TECAAE)
   Peptidoglycan polymer (n-1 subunits) + Prenol-45n teichoic acid-alanine substituted ⇌ glycerol teichoic acid (n=45), linked, D-ala substituted + Undecaprenyl phosphate  (cytosol)

5. UDP-N-acetylglucosamine:undecaprenylphosphate N-acetylglucosamine -1-phosphate transferase (ACGAMT), EC 2.7.8.33
   UDP-N-acetyl-alpha-D-glucosamine(2-) + Undecaprenyl phosphate → UMP + Undecaprenyl diphospho N-acetyl-glucosamine  (cytosol)
   Genes: SMU54_RS03605

6. Minor teichoic acid synthesis (n=30) (TECA4S)
   H2O + 30 UDP-N-acetyl-D-galactosamine(2-) + 30 UDPglucose ⇌ minor teichoic acid (acetylgalactosamine glucose phosphate, n=30) + 30 UDP + 30 UMP  (cytosol)

7. phospho-N-acetylmuramoyl-pentapeptide-transferase (gamma-glutamate) (PAPPT2), EC 2.7.8.13
   UDP-N-acetylmuramoyl-L-alanyl-gamma-D-glutamyl-L-lysyl-D-alanyl-D-alanine + Undecaprenyl phosphate → Undecaprenyl-diphospho-N-acetylmuramoyl-L-alanyl-gamma-D-glutamyl-L-lysyl-D-alanyl-D-alanine + UMP  (cytosol)
   Genes: WP_002265282.1 or SMU54_RS01790

8. UDP-N-acetylglucosamine-N-acetylmuramyl-(pentapeptide)pyrophosphoryl-undecaprenol N-acetylglucosamine transferase (UAGPT2), EC 2.4.1.227
   Undecaprenyl-diphospho-N-acetylmuramoyl-L-alanyl-gamma-D-glutamyl-L-lysyl-D-alanyl-D-alanine + UDP-N-acetyl-alpha-D-glucosamine(2-) → H+ + Undecaprenyl-diphospho-N-acetylmuramoyl-(N-acetylglucosamine)-L-alanyl-gamma-D-glutamyl-L-lysyl-D-alanyl-D-alanine + UDP  (cytosol)
   Genes: SMU54_RS03365 or WP_002266313.1

9. glutamine synthetase (uaaGgla) (GLNSP2), EC 6.3.1.2
   ATP + Ammonium + Undecaprenyl-diphospho-N-acetylmuramoyl-(N-acetylglucosamine)-L-alanyl-gamma-D-glutamyl-L-lysyl-D-alanyl-D-alanine → ADP + H+ + phosphate + Undecaprenyl-diphospho-N-acetylmuramoyl-(N-acetylglucosamine)-L-alanyl-D-isoglutaminyl-L-lysyl-D-alanyl-D-alanine  (cytosol)
   Genes: SMU54_RS02085

10. phospho-N-acetylmuramoyl-pentapeptide-transferase (meso-2,6-diaminopimelate) (PAPPT3), EC 2.7.8.13
   Undecaprenyl phosphate + UDP-N-acetylmuramoyl-L-alanyl-D-glutamyl-meso-2,6-diaminopimeloyl-D-alanyl-D-alanine → Undecaprenyl-diphospho-N-acetylmuramoyl-L-alanyl-D-glutamyl-meso-2,6-diaminopimeloyl-D-alanyl-D-alanine + UMP  (cytosol)
   Genes: SMU54_RS01790 or WP_002265282.1

11. UDP-N-acetylglucosamine-N-acetylmuramyl-(pentapeptide)pyrophosphoryl-undecaprenol N-acetylglucosamine transferase (UAGPT3), EC 2.4.1.227
   UDP-N-acetyl-alpha-D-glucosamine(2-) + Undecaprenyl-diphospho-N-acetylmuramoyl-L-alanyl-D-glutamyl-meso-2,6-diaminopimeloyl-D-alanyl-D-alanine → H+ + Undecaprenyl-diphospho-N-acetylmuramoyl-(N-acetylglucosamine)-L-ala-D-glu-meso-2,6-diaminopimeloyl-D-ala-D-ala + UDP  (cytosol)
   Genes: SMU54_RS03365 or WP_002266313.1

12. glutamine synthetase (uaagmda) (GLNSP3), EC 6.3.1.2
   ATP + Ammonium + Undecaprenyl-diphospho-N-acetylmuramoyl-(N-acetylglucosamine)-L-ala-D-glu-meso-2,6-diaminopimeloyl-D-ala-D-ala → ADP + H+ + phosphate + Undecaprenyl-diphospho-N-acetylmuramoyl-(N-acetylglucosamine)-L-alanyl-D-glutaminyl-meso-2,6-diaminopimeloyl-D-alanyl-D-alanine  (cytosol)
   Genes: SMU54_RS02085

13. Peptidoglycan subunit synthesis (PEPGLY)
   Peptidoglycan polymer (n-1 subunits) + H+ + Undecaprenyl-diphospho-N-acetylmuramoyl-(N-acetylglucosamine)-L-ala-D-glu-meso-2,6-diaminopimeloyl-D-ala-D-ala → Peptidoglycan polymer (n subunits) + CO2 + Undecaprenyl diphosphate  (cytosol)
   Genes: SMU54_RS04010 or SMU54_RS08750 or SMU54_RS01950

14. undecaprenyl-diphosphatase (UDCPDP), EC 3.6.1.27
   H2O + Undecaprenyl diphosphate → H+ + phosphate + Undecaprenyl phosphate  (cytosol)
   Genes: WP_002280732.1 or SMU54_RS03595

15. Teichoic acid glucose substituted export (TECAGE)
   Peptidoglycan polymer (n-1 subunits) + Prenol-45n teichoic acid-glucose substituted ⇌ glycerol teichoic acid (n=45), linked, glucose substituted + Undecaprenyl phosphate  (cytosol)

16. Teichoic acid unsubstituted export (TECAUE)
   Peptidoglycan polymer (n-1 subunits) + Prenol-45n teichoic acid ⇌ glycerol teichoic acid (n=45), linked, unsubstituted + Undecaprenyl phosphate  (cytosol)

17. Polyglycerol-phosphate alpha-glucosyltransferase (PGPGT)
   Prenol-45n teichoic acid + 45 UDPglucose ⇌ 45 H+ + Prenol-45n teichoic acid-glucose substituted + 45 UDP  (cytosol)

18. Ethanolamine ammonia-lyase (ETHAAL), EC 4.3.1.7
   Ethanolamine → Acetaldehyde + Ammonium  (cytosol)
   Genes: SMU54_RS06340 or WP_002280580.1

19. glucosamine-1-phosphate N-acetyltransferase (G1PACT), EC 2.3.1.157
   Acetyl-CoA + D-Glucosamine 1-phosphate → N-Acetyl-D-glucosamine 1-phosphate + CoA + H+  (cytosol)
   Genes: SMU54_RS08445 and SMU54_RS08445

20. glutamine synthetase (uaaAgld) (GLNSP1), EC 6.3.1.2
   ATP + Ammonium + Undecaprenyl-diphospho-N-acetylmuramoyl-(N-acetylglucosamine)-L-alanyl-D-glutamyl-L-lysyl-D-alanyl-D-alanine → ADP + H+ + phosphate + Undecaprenyl-diphospho-N-acetylmuramoyl-(N-acetylglucosamine)-L-alanyl-D-glutaminyl-L-lysyl-D-alanyl-D-alanine  (cytosol)
   Genes: SMU54_RS02085

21. Hexadecanoyl(palmitoyl)-glycerol-3-phosphate O-acyltransferase (HDG3PACT)
   Glycerol 3-phosphate + fa6coa,Iso-C16:0 CoA Isohexadecanoyl-CoA ⇌ 1-hexadecanoyl-sn-glycerol 3-phosphate + CoA  (cytosol)
   Genes: WP_002267493.1 or (SMU54_RS01295 and SMU54_RS01675)

22. isoheptadecanoyl-UDP-glucosyltransferase (monoglucosyl) (IHDUDPMG)
   1,2-Diisoheptadecanoyl-sn-glycerol + UDPglucose ⇌ H+ + Monoglucosyl-1,2 diisoheptadecanoylglycerol + UDP  (cytosol)

23. isoheptadecanoyl-UDP-glucosyltransferase (diglucosyl) (IHDUDPG)
   Monoglucosyl-1,2 diisoheptadecanoylglycerol + UDPglucose ⇌ Diglucosyl-1,2 diisoheptadecanoylglycerol + H+ + UDP  (cytosol)

24. isoheptadecanoyl-lipoteichoic acid synthesis (n=24), linked, unsubstituted (TECA1SI17), EC 2.7.8.12
   24 CDPglycerol + Diglucosyl-1,2 diisoheptadecanoylglycerol ⇌ 24 CMP + 24 H+ + Isoheptadecanoyllipoteichoic acid (n=24), linked, unsubstituted  (cytosol)

25. Isoheptadecanoyl-lipoteichoic acid synthesis n=24 linked glucose substituted (TECA2SI17)
   Isoheptadecanoyllipoteichoic acid (n=24), linked, unsubstituted + 24 UDPglucose ⇌ 24 H+ + Isoheptadecanoyllipoteichoic acid (n=24), linked, glucose substituted + 24 UDP  (cytosol)

26. Isoheptadecanoyl-lipoteichoic acid synthesis n=24 unlinked D-alanine substituted (TECA3SI17)
   24 D-alanine + 24 ATP + Isoheptadecanoyllipoteichoic acid (n=24), linked, unsubstituted → 24 AMP + 24 H2O + Isoheptadecanoyllipoteichoic acid (n=24), linked, D-alanine substituted + 24 Diphosphate  (cytosol)
   Genes: SMU54_RS05320

27. isoheptadecanoyl-lipoteichoic acid synthesis (n=24), linked, N-acetylglucosamine substituted (TECA5SI17), EC 2.7.8.-
   Isoheptadecanoyllipoteichoic acid (n=24), linked, unsubstituted + 24 UDP-N-acetyl-alpha-D-glucosamine(2-) ⇌ 24 H+ + Isoheptadecanoyllipoteichoic acid (n=24), linked, N-acetyl-D-glucosamine + 24 UDP  (cytosol)
   Genes: SMU54_RS03605

28. phosphoglucosamine mutase (PGAMT), EC 5.4.2.10
   D-Glucosamine 1-phosphate ⇌ D-Glucosamine 6-phosphate  (cytosol)
   Genes: glmM [WP_002267731.1] or SMU54_RS04310

29. Stearoyl-glycerol-3-phosphate O-acyltransferase (SGAT)
   Glycerol 3-phosphate + Stearoyl-CoA (n-C18:0CoA) → 1-octadecanoyl-sn-glycerol 3-phosphate + CoA  (cytosol)
   Genes: WP_002267493.1 or (SMU54_RS01295 and SMU54_RS01675)

30. Stearoyl-UDP-glucosyltransferase monoglucosyl (SUDPMGT)
   1,2-Diacyl-sn-glycerol (dioctadecanoyl, n-C18:0) + UDPglucose → H+ + Monoglucosyl-1,2 distearoylglycerol + UDP  (cytosol)

31. Stearoyl-UDP-glucosyltransferase diglucosyl (SUDPDGT)
   Monoglucosyl-1,2 distearoylglycerol + UDPglucose → Diglucosyl-1,2 distearoylglycerol + H+ + UDP  (cytosol)

32. stearoyl-lipoteichoic acid synthesis (n=24), linked, unsubstituted (TECA1S180), EC 2.7.8.12
   24 CDPglycerol + Diglucosyl-1,2 distearoylglycerol ⇌ 24 CMP + 24 H+ + Stearoyllipoteichoic acid (n=24), linked, unsubstituted  (cytosol)

33. Stearoyl-lipoteichoic acsd synthesis n=24 linked glucose substituted (TECA2S180)
   Stearoyllipoteichoic acid (n=24), linked, unsubstituted + 24 UDPglucose ⇌ 24 H+ + Stearoyllipoteichoic acid (n=24), linked, glucose substituted + 24 UDP  (cytosol)

34. Stearoyl-lipoteichoic acid synthesis n=24 unlinked D-alanine substituted (TECA3S180)
   24 D-alanine + 24 ATP + Stearoyllipoteichoic acid (n=24), linked, unsubstituted → 24 AMP + 24 H2O + 24 Diphosphate + Stearoyllipoteichoic acid (n=24), linked, D-alanine substituted  (cytosol)
   Genes: SMU54_RS05320

35. stearoyl-lipoteichoic acid synthesis (n=24), linked, N-acetylglucosamine substituted (TECA5S180), EC 2.7.8.-
   Stearoyllipoteichoic acid (n=24), linked, unsubstituted + 24 UDP-N-acetyl-alpha-D-glucosamine(2-) ⇌ 24 H+ + Stearoyllipoteichoic acid (n=24), linked, N-acetyl-D-glucosamine + 24 UDP  (cytosol)
   Genes: SMU54_RS03605

36. Tetradecanoyl-CoA(myristoyl)-glycerol-3-phosphate O-acyltransferase (TDG3PACT)
   Glycerol 3-phosphate + Tetradecanoyl-CoA (n-C14:0CoA) ⇌ 1-tetradecanoyl-sn-glycerol 3-phosphate + CoA  (cytosol)
   Genes: WP_002267493.1 or (SMU54_RS01295 and SMU54_RS01675)

37. DTDP-4-Dehydrorhamnose 3, 5-Epimerase (TDPDRE), EC 5.1.3.13
   dTDP-4-dehydro-6-deoxy-alpha-D-glucose(2-) → dTDP-4-dehydro-6-deoxy-L-mannose(2-)  (cytosol)
   Genes: SMU54_RS04175 or I6L88_RS02405 [WP_002279906.1]

38. anteisoheptadecanoyl-lipoteichoic acid synthesis (n=24), linked, unsubstituted (TECA1SAI17), EC 2.7.8.12
   24 CDPglycerol + Diglucosyl-1,2 dianteisoheptadecanoylglycerol ⇌ Anteisoheptadecanoyllipoteichoic acid (n=24), linked, unsubstituted + 24 CMP + 24 H+  (cytosol)

39. Anteisoheptadecanoyl-lipoteichoic acid synthesis n=24 linked glucose substituted (TECA2SAI17)
   Anteisoheptadecanoyllipoteichoic acid (n=24), linked, unsubstituted + 24 UDPglucose ⇌ Anteisoheptadecanoyllipoteichoic acid (n=24), linked, glucose substituted + 24 H+ + 24 UDP  (cytosol)

40. Anteisoheptadecanoyl-lipoteichoic acid synthesis n=24 unlinked D-alanine substituted (TECA3SAI17)
   Anteisoheptadecanoyllipoteichoic acid (n=24), linked, unsubstituted + 24 D-alanine + 24 ATP → Anteisoheptadecanoyllipoteichoic acid (n=24), linked, D-alanine substituted + 24 AMP + 24 H2O + 24 Diphosphate  (cytosol)
   Genes: SMU54_RS05320

41. anteisoheptadecanoyl-lipoteichoic acid synthesis (n=24), linked, N-acetylglucosamine substituted (TECA5SAI17), EC 2.7.8.-
   Anteisoheptadecanoyllipoteichoic acid (n=24), linked, unsubstituted + 24 UDP-N-acetyl-alpha-D-glucosamine(2-) ⇌ Anteisoheptadecanoyllipoteichoic acid (n=24), linked, N-acetyl-D-glucosamine + 24 H+ + 24 UDP  (cytosol)
   Genes: SMU54_RS03605

42. Myristoyl-lipoteichoic acid synthesis n=24 unlinked D-alanine substituted (TECA3S140)
   24 D-alanine + 24 ATP + Myristoyllipoteichoic acid (n=24), linked, unsubstituted → 24 AMP + 24 H2O + Myristoyllipoteichoic acid (n=24), linked, D-alanine substituted + 24 Diphosphate  (cytosol)
   Genes: SMU54_RS05320

43. Palmitoyl-lipoteichoic acid synthesis n=24 unlinked D-alanine substituted (TECA3S160)
   24 D-alanine + 24 ATP + Palmitoyllipoteichoic acid (n=24), linked, unsubstituted → 24 AMP + 24 H2O + Palmitoyllipoteichoic acid (n=24), linked, D-alanine substituted + 24 Diphosphate  (cytosol)
   Genes: SMU54_RS05320

44. Anteisopentadecanoyl-lipoteichoic acid synthesis n=24 unlinked D-alanine substituted (TECA3SAI15)
   Anteisopentadecanoyllipoteichoic acid (n=24), linked, unsubstituted + 24 D-alanine + 24 ATP → Anteisopentadecanoyllipoteichoic acid (n=24), linked, D-alanine substituted + 24 AMP + 24 H2O + 24 Diphosphate  (cytosol)
   Genes: SMU54_RS05320

45. Isotetradecanoyl-lipoteichoic acid synthesis n=24 unlinked D-alanine substituted (TECA3SI14)
   24 D-alanine + 24 ATP + Isotetradecanoyllipoteichoic acid (n=24), linked, unsubstituted → 24 AMP + 24 H2O + Isotetradecanoyllipoteichoic acid (n=24), linked, D-alanine substituted + 24 Diphosphate  (cytosol)
   Genes: SMU54_RS05320

46. Isopentadecanoyl-lipoteichoic acid synthesis n=24 unlinked D-alanine substituted (TECA3SI15)
   24 D-alanine + 24 ATP + Isopentadecanoyllipoteichoic acid (n=24), linked, unsubstituted → 24 AMP + 24 H2O + Isopentadecanoyllipoteichoic acid (n=24), linked, D-alanine substituted + 24 Diphosphate  (cytosol)
   Genes: SMU54_RS05320

47. Isohexadecanoyl-lipoteichoic acid synthesis n=24 unlinked D-alanine substituted (TECA3SI16)
   24 D-alanine + 24 ATP + Isohexadecanoyllipoteichoic acid (n=24), linked, unsubstituted → 24 AMP + 24 H2O + Isohexadecanoyllipoteichoic acid (n=24), linked, D-alanine substituted + 24 Diphosphate  (cytosol)
   Genes: SMU54_RS05320

48. myristoyl-lipoteichoic acid synthesis (n=24), linked, N-acetylglucosamine substituted (TECA5S140), EC 2.7.8.-
   Myristoyllipoteichoic acid (n=24), linked, unsubstituted + 24 UDP-N-acetyl-alpha-D-glucosamine(2-) ⇌ 24 H+ + Myristoyllipoteichoic acid (n=24), linked, N-acetyl-D-glucosamine + 24 UDP  (cytosol)
   Genes: SMU54_RS03605

49. palmitoyl-lipoteichoic acid synthesis (n=24), linked, N-acetylglucosamine substituted (TECA5S160), EC 2.7.8.-
   Palmitoyllipoteichoic acid (n=24), linked, unsubstituted + 24 UDP-N-acetyl-alpha-D-glucosamine(2-) ⇌ 24 H+ + Palmitoyllipoteichoic acid (n=24), linked, N-acetyl-D-glucosamine + 24 UDP  (cytosol)
   Genes: SMU54_RS03605

50. anteisopentadecanoyl-lipoteichoic acid synthesis (n=24), linked, N-acetylglucosamine substituted (TECA5SAI15), EC 2.7.8.-
   Anteisopentadecanoyllipoteichoic acid (n=24), linked, unsubstituted + 24 UDP-N-acetyl-alpha-D-glucosamine(2-) ⇌ Anteisopentadecanoyllipoteichoic acid (n=24), linked, N-acetyl-D-glucosamine + 24 H+ + 24 UDP  (cytosol)
   Genes: SMU54_RS03605

51. isotetradecanoyl-lipoteichoic acid synthesis (n=24), linked, N-acetylglucosamine substituted (TECA5SI14), EC 2.7.8.-
   Isotetradecanoyllipoteichoic acid (n=24), linked, unsubstituted + 24 UDP-N-acetyl-alpha-D-glucosamine(2-) ⇌ 24 H+ + Isotetradecanoyllipoteichoic acid (n=24), linked, N-acetyl-D-glucosamine + 24 UDP  (cytosol)
   Genes: SMU54_RS03605

52. isopentadecanoyl-lipoteichoic acid synthesis (n=24), linked, N-acetylglucosamine substituted (TECA5SI15), EC 2.7.8.-
   Isopentadecanoyllipoteichoic acid (n=24), linked, unsubstituted + 24 UDP-N-acetyl-alpha-D-glucosamine(2-) ⇌ 24 H+ + Isopentadecanoyllipoteichoic acid (n=24), linked, N-acetyl-D-glucosamine + 24 UDP  (cytosol)
   Genes: SMU54_RS03605

53. isohexadecanoyl-lipoteichoic acid synthesis (n=24), linked, N-acetylglucosamine substituted (TECA5SI16), EC 2.7.8.-
   Isohexadecanoyllipoteichoic acid (n=24), linked, unsubstituted + 24 UDP-N-acetyl-alpha-D-glucosamine(2-) ⇌ 24 H+ + Isohexadecanoyllipoteichoic acid (n=24), linked, N-acetyl-D-glucosamine + 24 UDP  (cytosol)
   Genes: SMU54_RS03605

54. UDP-N-acetylenolpyruvoylglucosamine reductase (UAPGR), EC 1.1.1.158
   H+ + NADPH + UDP-N-acetyl-3-O-(1-carboxyvinyl)-D-glucosamine → NADP+ + UDP-N-acetylmuramate  (cytosol)

55. UDP-N-acetylmuramoyl-L-alanine synthetase (UAMAS), EC 6.3.2.8
   L-alanine + ATP + UDP-N-acetylmuramate → ADP + H+ + phosphate + UDP-N-acetylmuramoyl-L-alanine  (cytosol)
   Genes: SMU54_RS05510

56. UDP-N-acetylmuramoyl-L-alanyl-D-glutamate synthetase (UAMAGS), EC 6.3.2.9
   ATP + D-Glutamate + UDP-N-acetylmuramoyl-L-alanine → ADP + H+ + phosphate + UDP-N-acetylmuramoyl-L-alanyl-D-glutamate  (cytosol)
   Genes: SMU54_RS03360 or murD [WP_002270156.1]

57. UDP-N-acetylmuramoyl-L-alanyl-D-glutamate:L-lysine ligase (AMAGLL)
   ATP + L-lysine + UDP-N-acetylmuramoyl-L-alanyl-D-glutamate ⇌ ADP + H+ + phosphate + UDP-N-acetylmuramoyl-L-alanyl-alpha-D-glutamyl-L-lysine  (cytosol)
   Genes: SMU54_RS02305 or WP_002268013.1

58. UDP-N-acetylmuramoyl-L-alanyl-D-glutamyl-meso-2,6-diaminopimelate synthetase (UAAGDS), EC 6.3.2.13
   meso-2,6-Diaminoheptanedioate + ATP + UDP-N-acetylmuramoyl-L-alanyl-D-glutamate → ADP + H+ + phosphate + UDP-N-acetylmuramoyl-L-alanyl-D-gamma-glutamyl-meso-2,6-diaminopimelate  (cytosol)
   Genes: I6L88_RS01375 [WP_002280180.1]

59. UDP-N-acetylmuramoyl-L-alanyl-D-glutamyl-meso-2,6-diaminopimeloyl-D-alanyl-D-alanine synthetase (UGMDDS), EC 6.3.2.15
   D-Alanyl-D-alanine + ATP + UDP-N-acetylmuramoyl-L-alanyl-D-gamma-glutamyl-meso-2,6-diaminopimelate → ADP + H+ + phosphate + UDP-N-acetylmuramoyl-L-alanyl-D-glutamyl-meso-2,6-diaminopimeloyl-D-alanyl-D-alanine  (cytosol)

60. Undecaprenyl diphosphate synthase (UDCPDPS), EC 2.5.1.31
   Farnesyl diphosphate + 8 Isopentenyl diphosphate → 8 Diphosphate + Undecaprenyl diphosphate  (cytosol)
   Genes: SMU54_RS01160

61. URFGTT, EC 2.1.1.-
   2-Octaprenyl-6-methoxy-1,4-benzoquinone + S-Adenosyl-L-methionine → 2-Octaprenyl-3-methyl-6-methoxy-1,4-benzoquinone + S-Adenosyl-L-homocysteine + H+  (cytosol)